Pathway: Biosynthesis of amino acids - Microbacterium lemovicicum
KEGG pathway mlv01230
Organism: Microbacterium lemovicicum (Prokaryotes > Bacteria > Actinomycetota > Microbacterium)
Genes are placed on KEGG's reference pathway by orthology. The organism may not use every step.
Class: Pathway map

This map presents a modular architecture of the biosynthesis pathways of twenty amino acids, which may be viewed as consisting of the core part and its extensions. The core part is the KEGG module for conversion of three-carbon compounds from glyceraldehyde-3P to pyruvate, together with the pathways around serine and glycine. This KEGG module is the most conserved one in the KEGG MODULE database and is found in almost all the completely sequenced genomes. The extensions are the pathways containing the reaction modules RM001, RM033, RM032, and RM002 for biosynthesis of branched-chain amino acids (left) and basic amino acids (bottom), and the pathways for biosynthesis of histidine and aromatic amino acids (top right). It is interesting to note that the so-called essential amino acids that cannot be synthesized in human and other organisms generally appear in these extensions. Furthermore, the bottom extension of basic amino acids appears to be most divergent containing multiple pathways for lysine biosynthesis and multiple gene sets for arginine biosynthesis.

Valine/isoleucine biosynthesis, pyruvate => valine / 2-oxobutanoate => isoleucine (module M00019, complete in this genome)
Step 1: Pyruvate => (S)-2-Acetolactate. (S)-2-Acetolactate + CO2 <=> 2 Pyruvate (R00226, EC 2.2.1.6). Catalysed by acetolactate synthase I/II/III large subunit: mdlC (CVS47_00283), xsc (CVS47_00669), ilvB1 (CVS47_01722); acetolactate synthase I/III small subunit: ilvH (CVS47_01721).
Step 2: (S)-2-Acetolactate <=> 3-Hydroxy-3-methyl-2-oxobutanoic acid (R05071, EC 1.1.1.86). Catalysed by ketol-acid reductoisomerase: ilvC (CVS47_01720).
Step 3: 3-Hydroxy-3-methyl-2-oxobutanoic acid => (R)-2,3-Dihydroxy-3-methylbutanoate. (R)-2,3-Dihydroxy-3-methylbutanoate + NADP+ <=> 3-Hydroxy-3-methyl-2-oxobutanoic acid + NADPH + H+ (R04440, EC 1.1.1.86). Catalysed by ketol-acid reductoisomerase: ilvC.
Alternative to steps 2-3: (S)-2-Acetolactate => (R)-2,3-Dihydroxy-3-methylbutanoate. (R)-2,3-Dihydroxy-3-methylbutanoate + NADP+ <=> (S)-2-Acetolactate + NADPH + H+ (R04439, EC 1.1.1.86). Catalysed by ketol-acid reductoisomerase: ilvC.
Step 4: (R)-2,3-Dihydroxy-3-methylbutanoate => 3-Methyl-2-oxobutanoic acid. (R)-2,3-Dihydroxy-3-methylbutanoate <=> 3-Methyl-2-oxobutanoic acid + H2O (R04441, EC 4.2.1.9). Catalysed by dihydroxy-acid dehydratase: ilvD_1 (CVS47_01723), ilvD_2 (CVS47_02974).
Step 5: 3-Methyl-2-oxobutanoic acid <=> L-Valine. L-Valine + 2-Oxoglutarate <=> 3-Methyl-2-oxobutanoic acid + L-Glutamate (R01214, EC 2.6.1.42). Catalysed by branched-chain amino acid aminotransferase: ilvE (CVS47_01713).
Step 6: New starting compound: 2-Oxobutanoate => (S)-2-Aceto-2-hydroxybutanoate. Pyruvate + 2-Oxobutanoate <=> (S)-2-Aceto-2-hydroxybutanoate + CO2 (R08648, EC 2.2.1.6). Catalysed by acetolactate synthase I/II/III large subunit: mdlC, xsc, ilvB1; acetolactate synthase I/III small subunit: ilvH.
Step 7: (S)-2-Aceto-2-hydroxybutanoate <=> (R)-3-Hydroxy-3-methyl-2-oxopentanoate (R05069, EC 1.1.1.86). Catalysed by ketol-acid reductoisomerase: ilvC.
Step 8: (R)-3-Hydroxy-3-methyl-2-oxopentanoate => (R)-2,3-Dihydroxy-3-methylpentanoate. (R)-2,3-Dihydroxy-3-methylpentanoate + NADP+ <=> (R)-3-Hydroxy-3-methyl-2-oxopentanoate + NADPH + H+ (R05068, EC 1.1.1.86). Catalysed by ketol-acid reductoisomerase: ilvC.
Step 9: (R)-2,3-Dihydroxy-3-methylpentanoate => (S)-3-Methyl-2-oxopentanoic acid. (R)-2,3-Dihydroxy-3-methylpentanoate <=> (S)-3-Methyl-2-oxopentanoic acid + H2O (R05070, EC 4.2.1.9). Catalysed by dihydroxy-acid dehydratase: ilvD_1, ilvD_2.
Step 10: (S)-3-Methyl-2-oxopentanoic acid <=> L-Isoleucine. L-Isoleucine + 2-Oxoglutarate <=> (S)-3-Methyl-2-oxopentanoic acid + L-Glutamate (R02199, EC 2.6.1.42). Catalysed by branched-chain amino acid aminotransferase: ilvE.

Lysine biosynthesis, succinyl-DAP pathway, aspartate => lysine (module M00016, complete in this genome)
Step 1: L-Aspartate => 4-Phospho-L-aspartate. ATP + L-Aspartate <=> ADP + 4-Phospho-L-aspartate (R00480, EC 2.7.2.4). Catalysed by aspartate kinase: ask (CVS47_02353).
Step 2: 4-Phospho-L-aspartate => L-Aspartate 4-semialdehyde. L-Aspartate 4-semialdehyde + Orthophosphate + NADP+ <=> 4-Phospho-L-aspartate + NADPH + H+ (R02291, EC 1.2.1.11). Catalysed by aspartate-semialdehyde dehydrogenase: asd (CVS47_02350).
Step 3: L-Aspartate 4-semialdehyde => (2S,4S)-4-Hydroxy-2,3,4,5-tetrahydrodipicolinate. L-Aspartate 4-semialdehyde + Pyruvate <=> (2S,4S)-4-Hydroxy-2,3,4,5-tetrahydrodipicolinate + H2O (R10147, EC 4.3.3.7). Catalysed by 4-hydroxy-tetrahydrodipicolinate synthase: dapA_1 (CVS47_01062), dapA_2 (CVS47_02491).
Step 4: (2S,4S)-4-Hydroxy-2,3,4,5-tetrahydrodipicolinate => 2,3,4,5-Tetrahydrodipicolinate. 2,3,4,5-Tetrahydrodipicolinate + NAD+ + H2O <=> (2S,4S)-4-Hydroxy-2,3,4,5-tetrahydrodipicolinate + NADH + H+ (R04198, EC 1.17.1.8). Catalysed by 4-hydroxy-tetrahydrodipicolinate reductase: dapB (CVS47_01053). Alternatively: 2,3,4,5-Tetrahydrodipicolinate + NADP+ + H2O <=> (2S,4S)-4-Hydroxy-2,3,4,5-tetrahydrodipicolinate + NADPH + H+ (R04199, EC 1.17.1.8). Catalysed by 4-hydroxy-tetrahydrodipicolinate reductase: dapB.
Step 5: 2,3,4,5-Tetrahydrodipicolinate => N-Succinyl-2-L-amino-6-oxoheptanedioate. Succinyl-CoA + 2,3,4,5-Tetrahydrodipicolinate + H2O <=> CoA + N-Succinyl-2-L-amino-6-oxoheptanedioate (R04365, EC 2.3.1.117). Catalysed by 2,3,4,5-tetrahydropyridine-2,6-dicarboxylate N-succinyltransferase: dapD (CVS47_01851).
Step 6: N-Succinyl-2-L-amino-6-oxoheptanedioate => N-Succinyl-LL-2,6-diaminoheptanedioate. N-Succinyl-LL-2,6-diaminoheptanedioate + 2-Oxoglutarate <=> N-Succinyl-2-L-amino-6-oxoheptanedioate + L-Glutamate (R04475, EC 2.6.1.17). Catalysed by acetylornithine/N-succinyldiaminopimelate aminotransferase: argD (CVS47_01101); N-succinyldiaminopimelate aminotransferase: dapC (CVS47_01811).
Step 7: N-Succinyl-LL-2,6-diaminoheptanedioate => LL-2,6-Diaminoheptanedioate. N-Succinyl-LL-2,6-diaminoheptanedioate + H2O <=> Succinate + LL-2,6-Diaminoheptanedioate (R02734, EC 3.5.1.18). Catalysed by succinyl-diaminopimelate desuccinylase: dapE_2 (CVS47_01850).
Step 8: LL-2,6-Diaminoheptanedioate <=> meso-2,6-Diaminoheptanedioate (R02735, EC 5.1.1.7). Catalysed by diaminopimelate epimerase: dapF (CVS47_01075).
Step 9: meso-2,6-Diaminoheptanedioate => L-Lysine. meso-2,6-Diaminoheptanedioate <=> L-Lysine + CO2 (R00451, EC 4.1.1.20). Catalysed by diaminopimelate decarboxylase: lysA (CVS47_00928).

Methionine biosynthesis, aspartate => homoserine => methionine (module M00017, complete in this genome)
Step 1: L-Aspartate => 4-Phospho-L-aspartate. Reaction R00480 (ask), as in step 1 of module M00016.
Step 2: 4-Phospho-L-aspartate => L-Aspartate 4-semialdehyde. Reaction R02291 (asd), as in step 2 of module M00016.
Step 3: L-Aspartate 4-semialdehyde => L-Homoserine. L-Homoserine + NAD+ <=> L-Aspartate 4-semialdehyde + NADH + H+ (R01773, EC 1.1.1.3). Catalysed by homoserine dehydrogenase: hom (CVS47_00929). Alternatively: L-Homoserine + NADP+ <=> L-Aspartate 4-semialdehyde + NADPH + H+ (R01775, EC 1.1.1.3). Catalysed by homoserine dehydrogenase: hom.
Step 4: L-Homoserine => O-Succinyl-L-homoserine. Succinyl-CoA + L-Homoserine <=> CoA + O-Succinyl-L-homoserine (R01777, EC 2.3.1.46). Catalysed by homoserine O-acetyltransferase/O-succinyltransferase: metX (CVS47_00829).
Step 5: O-Succinyl-L-homoserine => L-Cystathionine. O-Succinyl-L-homoserine + L-Cysteine <=> L-Cystathionine + Succinate (R03260, EC 2.5.1.48). Catalysed by cystathionine gamma-synthase: metB (CVS47_02738).
Step 6: From the product of step 3: L-Homoserine => O-Phospho-L-homoserine. ATP + L-Homoserine <=> ADP + O-Phospho-L-homoserine (R01771, EC 2.7.1.39). Catalysed by homoserine kinase: thrB (CVS47_00931).
Step 7: O-Phospho-L-homoserine => L-Cystathionine. Reaction R13363. No gene is listed for this step.
Step 8: L-Cystathionine => L-Homocysteine. L-Cystathionine + H2O <=> L-Homocysteine + Ammonia + Pyruvate (R01286, EC 4.4.1.13). Catalysed by cysteine-S-conjugate beta-lyase: metC_1 (CVS47_00381), CVS47_01247, metC_2 (CVS47_03264).
Step 9: L-Homocysteine => L-Methionine. 5-Methyltetrahydropteroyltri-L-glutamate + L-Homocysteine <=> Tetrahydropteroyltri-L-glutamate + L-Methionine (R04405, EC 2.1.1.14). Catalysed by 5-methyltetrahydropteroyltriglutamate--homocysteine methyltransferase: xecA1 (CVS47_02554).

Histidine biosynthesis, PRPP => histidine (module M00026, complete in this genome)
Step 1: 5-Phospho-alpha-D-ribose 1-diphosphate => 1-(5-Phospho-D-ribosyl)-ATP. 1-(5-Phospho-D-ribosyl)-ATP + Diphosphate <=> ATP + 5-Phospho-alpha-D-ribose 1-diphosphate (R01071, EC 2.4.2.17). Catalysed by ATP phosphoribosyltransferase: hisG (CVS47_01353).
Step 2: 1-(5-Phospho-D-ribosyl)-ATP => Phosphoribosyl-AMP. 1-(5-Phospho-D-ribosyl)-ATP + H2O <=> Phosphoribosyl-AMP + Diphosphate (R04035, EC 3.6.1.31). Catalysed by phosphoribosyl-ATP pyrophosphohydrolase: hisE (CVS47_01354).
Step 3: Phosphoribosyl-AMP => 5-(5-Phospho-D-ribosylaminoformimino)-1-(5-phosphoribosyl)-imidazole-4-carboxamide. Phosphoribosyl-AMP + H2O <=> 5-(5-Phospho-D-ribosylaminoformimino)-1-(5-phosphoribosyl)-imidazole-4-carboxamide (R04037, EC 3.5.4.19). Catalysed by phosphoribosyl-AMP cyclohydrolase: hisI (CVS47_01351).
Step 4: 5-(5-Phospho-D-ribosylaminoformimino)-1-(5-phosphoribosyl)-imidazole-4-carboxamide <=> N-(5'-Phospho-D-1'-ribulosylformimino)-5-amino-1-(5''-phospho-D-ribosyl)-4-imidazolecarboxamide (R04640, EC 5.3.1.16). Catalysed by phosphoribosyl isomerase A: hisA (CVS47_01084).
Step 5: N-(5'-Phospho-D-1'-ribulosylformimino)-5-amino-1-(5''-phospho-D-ribosyl)-4-imidazolecarboxamide => D-erythro-1-(Imidazol-4-yl)glycerol 3-phosphate. N-(5'-Phospho-D-1'-ribulosylformimino)-5-amino-1-(5''-phospho-D-ribosyl)-4-imidazolecarboxamide + L-Glutamine <=> D-erythro-1-(Imidazol-4-yl)glycerol 3-phosphate + 1-(5'-Phosphoribosyl)-5-amino-4-imidazolecarboxamide + L-Glutamate (R04558, EC 4.3.2.10). Catalysed by imidazole glycerol-phosphate synthase subunit HisF: hisF (CVS47_01352); imidazole glycerol-phosphate synthase subunit HisH: hisH (CVS47_01083).
Step 6: D-erythro-1-(Imidazol-4-yl)glycerol 3-phosphate => 3-(Imidazol-4-yl)-2-oxopropyl phosphate. D-erythro-1-(Imidazol-4-yl)glycerol 3-phosphate <=> 3-(Imidazol-4-yl)-2-oxopropyl phosphate + H2O (R03457, EC 4.2.1.19). Catalysed by imidazoleglycerol-phosphate dehydratase: hisB (CVS47_01082).
Step 7: 3-(Imidazol-4-yl)-2-oxopropyl phosphate => L-Histidinol phosphate. L-Histidinol phosphate + 2-Oxoglutarate <=> 3-(Imidazol-4-yl)-2-oxopropyl phosphate + L-Glutamate (R03243, EC 2.6.1.9). Catalysed by histidinol-phosphate aminotransferase: hisC (CVS47_01081), pat (CVS47_03252).
Step 8: L-Histidinol phosphate => L-Histidinol. L-Histidinol phosphate + H2O <=> L-Histidinol + Orthophosphate (R03013, EC 3.1.3.15). Catalysed by histidinol-phosphatase: hisN (CVS47_01736).
Step 9: L-Histidinol => L-Histidinal. L-Histidinol + NAD+ <=> L-Histidinal + NADH + H+ (R03012, EC 1.1.1.23). Catalysed by histidinol dehydrogenase: hisD (CVS47_01188).
Step 10: L-Histidinal => L-Histidine. L-Histidinal + H2O + NAD+ <=> L-Histidine + NADH + H+ (R01163, EC 1.1.1.23). Catalysed by histidinol dehydrogenase: hisD.

Shikimate pathway, phosphoenolpyruvate + erythrose-4P => chorismate (module M00022, complete in this genome)
Step 1: Phosphoenolpyruvate + D-Erythrose 4-phosphate => 2-Dehydro-3-deoxy-D-arabino-heptonate 7-phosphate. Phosphoenolpyruvate + D-Erythrose 4-phosphate + H2O <=> 2-Dehydro-3-deoxy-D-arabino-heptonate 7-phosphate + Orthophosphate (R01826, EC 2.5.1.54). Catalysed by 3-deoxy-7-phosphoheptulonate synthase: aroH (CVS47_01158).
Step 2: 2-Dehydro-3-deoxy-D-arabino-heptonate 7-phosphate => 3-Dehydroquinate. 2-Dehydro-3-deoxy-D-arabino-heptonate 7-phosphate <=> 3-Dehydroquinate + Orthophosphate (R03083, EC 4.2.3.4). Catalysed by 3-dehydroquinate synthase: aroB (CVS47_01378).
Step 3: 3-Dehydroquinate => 3-Dehydroshikimate. 3-Dehydroquinate <=> 3-Dehydroshikimate + H2O (R03084, EC 4.2.1.10). Catalysed by 3-dehydroquinate dehydratase II: yqhS (CVS47_01374).
Step 4: 3-Dehydroshikimate => Shikimate. Shikimate + NADP+ <=> 3-Dehydroshikimate + NADPH + H+ (R02413, EC 1.1.1.25). Catalysed by shikimate dehydrogenase: CVS47_01135.
Step 5: Shikimate => Shikimate 3-phosphate. ATP + Shikimate <=> ADP + Shikimate 3-phosphate (R02412, EC 2.7.1.71). Catalysed by shikimate kinase: aroK (CVS47_01379).
Step 6: Shikimate 3-phosphate => 5-O-(1-Carboxyvinyl)-3-phosphoshikimate. Phosphoenolpyruvate + Shikimate 3-phosphate <=> Orthophosphate + 5-O-(1-Carboxyvinyl)-3-phosphoshikimate (R03460, EC 2.5.1.19). Catalysed by 3-phosphoshikimate 1-carboxyvinyltransferase: aroA (CVS47_00802).
Step 7: 5-O-(1-Carboxyvinyl)-3-phosphoshikimate => Chorismate. 5-O-(1-Carboxyvinyl)-3-phosphoshikimate <=> Chorismate + Orthophosphate (R01714, EC 4.2.3.5). Catalysed by chorismate synthase: aroC (CVS47_01380).

Glycolysis, core module involving three-carbon compounds (module M00002, complete in this genome)
Step 1: Glycerone phosphate <=> D-Glyceraldehyde 3-phosphate. D-Glyceraldehyde 3-phosphate <=> Glycerone phosphate (R01015, EC 5.3.1.1). Catalysed by triosephosphate isomerase (TIM): tpiA_1 (CVS47_01230), tpiA_2 (CVS47_02891).
Step 2: D-Glyceraldehyde 3-phosphate <=> 3-Phospho-D-glyceroyl phosphate. D-Glyceraldehyde 3-phosphate + Orthophosphate + NAD+ <=> 3-Phospho-D-glyceroyl phosphate + NADH + H+ (R01061, EC 1.2.1.12). Catalysed by glyceraldehyde 3-phosphate dehydrogenase (phosphorylating): gap2 (CVS47_01228).
Step 3: 3-Phospho-D-glyceroyl phosphate <=> 3-Phospho-D-glycerate. ATP + 3-Phospho-D-glycerate <=> ADP + 3-Phospho-D-glyceroyl phosphate (R01512, EC 2.7.2.3). Catalysed by phosphoglycerate kinase: pgk (CVS47_01229).
Step 4: 3-Phospho-D-glycerate <=> 2-Phospho-D-glycerate. 2-Phospho-D-glycerate <=> 3-Phospho-D-glycerate (R01518, EC 5.4.2.11). Catalysed by 2,3-bisphosphoglycerate-dependent phosphoglycerate mutase: gpmA_4 (CVS47_02246); 2,3-bisphosphoglycerate-dependent phosphoglycerate mutase: gpmA_1 (CVS47_01284), gpmA_2 (CVS47_01902).
Step 5: 2-Phospho-D-glycerate <=> Phosphoenolpyruvate. 2-Phospho-D-glycerate <=> Phosphoenolpyruvate + H2O (R00658, EC 4.2.1.11). Catalysed by enolase 1/2/3: eno (CVS47_01961).
Step 6: Phosphoenolpyruvate => Pyruvate. ATP + Pyruvate <=> ADP + Phosphoenolpyruvate (R00200, EC 2.7.1.40). Catalysed by pyruvate kinase: pyk (CVS47_01342).

Ornithine biosynthesis, glutamate => ornithine (module M00028, complete in this genome)
Step 1: L-Glutamate => N-Acetyl-L-glutamate. Acetyl-CoA + L-Glutamate <=> CoA + N-Acetyl-L-glutamate (R00259, EC 2.3.1.1). Catalysed by amino-acid N-acetyltransferase: argA (CVS47_00246); glutamate N-acetyltransferase / amino-acid N-acetyltransferase: argJ (CVS47_01099).
Step 2: N-Acetyl-L-glutamate => N-Acetyl-L-glutamate 5-phosphate. ATP + N-Acetyl-L-glutamate <=> ADP + N-Acetyl-L-glutamate 5-phosphate (R02649, EC 2.7.2.8). Catalysed by acetylglutamate kinase: argB (CVS47_01100).
Step 3: N-Acetyl-L-glutamate 5-phosphate => N-Acetyl-L-glutamate 5-semialdehyde. N-Acetyl-L-glutamate 5-semialdehyde + Orthophosphate + NADP+ <=> N-Acetyl-L-glutamate 5-phosphate + NADPH + H+ (R03443, EC 1.2.1.38). Catalysed by N-acetyl-gamma-glutamyl-phosphate reductase: argC (CVS47_01098).
Step 4: N-Acetyl-L-glutamate 5-semialdehyde => N-Acetylornithine. N-Acetylornithine + 2-Oxoglutarate <=> N-Acetyl-L-glutamate 5-semialdehyde + L-Glutamate (R02283, EC 2.6.1.11). Catalysed by acetylornithine/N-succinyldiaminopimelate aminotransferase: argD.
Step 5: N-Acetylornithine => L-Ornithine. N-Acetylornithine + L-Glutamate <=> L-Ornithine + N-Acetyl-L-glutamate (R02282, EC 2.3.1.35). Catalysed by glutamate N-acetyltransferase / amino-acid N-acetyltransferase: argJ.

Pentose phosphate pathway, non-oxidative phase, fructose-6P => ribose-5P (module M00007, complete in this genome)
Step 1: D-Fructose 6-phosphate + D-Glyceraldehyde 3-phosphate <=> D-Erythrose 4-phosphate + D-Xylulose 5-phosphate (R01067, EC 2.2.1.1). Catalysed by transketolase: tkt_1 (CVS47_01238), tktB (CVS47_02819), dxs_2 (CVS47_02820), dxs_3 (CVS47_03136), tkt_2 (CVS47_03137).
Step 2: D-Erythrose 4-phosphate + D-Fructose 6-phosphate <=> Sedoheptulose 7-phosphate + D-Glyceraldehyde 3-phosphate. Sedoheptulose 7-phosphate + D-Glyceraldehyde 3-phosphate <=> D-Erythrose 4-phosphate + D-Fructose 6-phosphate (R08575, EC 2.2.1.2). Catalysed by transaldolase: tal (CVS47_01237).
Step 3: Sedoheptulose 7-phosphate + D-Glyceraldehyde 3-phosphate <=> D-Ribose 5-phosphate + D-Xylulose 5-phosphate (R01641, EC 2.2.1.1). Catalysed by transketolase: tkt_1, tktB, dxs_2, dxs_3, tkt_2.
Step 4: D-Xylulose 5-phosphate <=> D-Ribulose 5-phosphate. D-Ribulose 5-phosphate <=> D-Xylulose 5-phosphate (R01529, EC 5.1.3.1). Catalysed by ribulose-phosphate 3-epimerase: rpe (CVS47_01355).
Step 5: D-Ribulose 5-phosphate <=> D-Ribose 5-phosphate. D-Ribose 5-phosphate <=> D-Ribulose 5-phosphate (R01056, EC 5.3.1.6). Catalysed by ribose 5-phosphate isomerase B: rpiB (CVS47_01584), derI1_1 (CVS47_02770), derI1_2 (CVS47_02890).

Serine biosynthesis, glycerate-3P => serine (module M00020, complete in this genome)
Step 1: 3-Phospho-D-glycerate <=> 3-Phosphonooxypyruvate. 3-Phospho-D-glycerate + NAD+ <=> 3-Phosphonooxypyruvate + NADH + H+ (R01513, EC 1.1.1.95). Catalysed by D-3-phosphoglycerate dehydrogenase / 2-oxoglutarate reductase: serA (CVS47_01717), hprA (CVS47_03275).
Step 2: 3-Phosphonooxypyruvate <=> O-Phospho-L-serine. O-Phospho-L-serine + 2-Oxoglutarate <=> 3-Phosphonooxypyruvate + L-Glutamate (R04173, EC 2.6.1.52). Catalysed by phosphoserine aminotransferase: serC (CVS47_02211).
Step 3: O-Phospho-L-serine => L-Serine. O-Phospho-L-serine + H2O <=> L-Serine + Orthophosphate (R00582, EC 3.1.3.3). Catalysed by phosphoserine phosphatase: serB (CVS47_01261).

Citrate cycle, first carbon oxidation, oxaloacetate => 2-oxoglutarate (module M00010, complete in this genome)
Step 1: Oxaloacetate + Acetyl-CoA => Citrate. Citrate + CoA <=> Acetyl-CoA + H2O + Oxaloacetate (R00351, EC 2.3.3.1, 2.3.3.5). Catalysed by citrate synthase: gltA2 (CVS47_01853); 2-methylcitrate synthase: gltA (CVS47_03017).
Step 2: Citrate => Isocitrate. Citrate <=> cis-Aconitate + H2O (R01325, EC 4.2.1.3). Catalysed by aconitate hydratase A / 2-methylisocitrate dehydratase: acnA (CVS47_01433). Then: Isocitrate <=> cis-Aconitate + H2O (R01900, EC 4.2.1.3). Catalysed by aconitate hydratase A / 2-methylisocitrate dehydratase: acnA. Alternatively: Citrate <=> Isocitrate (R01324, EC 4.2.1.3). Catalysed by aconitate hydratase A / 2-methylisocitrate dehydratase: acnA.
Step 3: Isocitrate => 2-Oxoglutarate. Isocitrate + NADP+ <=> Oxalosuccinate + NADPH + H+ (R01899, EC 1.1.1.42). Catalysed by isocitrate dehydrogenase: icd (CVS47_00638). Then: Oxalosuccinate <=> 2-Oxoglutarate + CO2 (R00268, EC 1.1.1.42). Catalysed by isocitrate dehydrogenase: icd. Alternatively: Isocitrate + NADP+ <=> 2-Oxoglutarate + CO2 + NADPH + H+ (R00267, EC 1.1.1.42). Catalysed by isocitrate dehydrogenase: icd.

Proline biosynthesis, glutamate => proline (module M00015, complete in this genome)
Step 1: L-Glutamate => L-Glutamyl 5-phosphate. ATP + L-Glutamate <=> ADP + L-Glutamyl 5-phosphate (R00239, EC 2.7.2.11). Catalysed by glutamate 5-kinase: proB (CVS47_01550).
Step 2: L-Glutamyl 5-phosphate => L-Glutamate 5-semialdehyde. L-Glutamate 5-semialdehyde + Orthophosphate + NADP+ <=> L-Glutamyl 5-phosphate + NADPH + H+ (R03313, EC 1.2.1.41). Catalysed by glutamate-5-semialdehyde dehydrogenase: proA (CVS47_01549).
Step 3: L-Glutamate 5-semialdehyde => (S)-1-Pyrroline-5-carboxylate. L-Glutamate 5-semialdehyde <=> (S)-1-Pyrroline-5-carboxylate + H2O (R03314). Non-enzymatic.
Step 4: (S)-1-Pyrroline-5-carboxylate => L-Proline. L-Proline + NADP+ <=> (S)-1-Pyrroline-5-carboxylate + NADPH + H+ (R01251, EC 1.5.1.2). Catalysed by pyrroline-5-carboxylate reductase: proC_2 (CVS47_02622).

Arginine biosynthesis, ornithine => arginine (module M00844, complete in this genome)
Step 1: Carbamoyl phosphate + L-Ornithine => L-Citrulline. Carbamoyl phosphate + L-Ornithine <=> Orthophosphate + L-Citrulline (R01398, EC 2.1.3.3). Catalysed by ornithine carbamoyltransferase: argF (CVS47_01103).
Step 2: L-Citrulline + L-Aspartate => N-(L-Arginino)succinate. ATP + L-Citrulline + L-Aspartate <=> AMP + Diphosphate + N-(L-Arginino)succinate (R01954, EC 6.3.4.5). Catalysed by argininosuccinate synthase: argG (CVS47_00054).
Step 3: N-(L-Arginino)succinate => L-Arginine + Fumarate. N-(L-Arginino)succinate <=> Fumarate + L-Arginine (R01086, EC 4.3.2.1). Catalysed by argininosuccinate lyase: argH (CVS47_01105).

Cysteine biosynthesis, serine => cysteine (module M00021, complete in this genome)
Step 1: L-Serine => O-Acetyl-L-serine. L-Serine + Acetyl-CoA <=> O-Acetyl-L-serine + CoA (R00586, EC 2.3.1.30). Catalysed by serine O-acetyltransferase: cysE (CVS47_00934).
Step 2: O-Acetyl-L-serine + Hydrogen sulfide => L-Cysteine. O-Acetyl-L-serine + Hydrogen sulfide <=> L-Cysteine + Acetate (R00897, EC 2.5.1.47). Catalysed by cysteine synthase: cysK1 (CVS47_00935).

Tryptophan biosynthesis, chorismate => tryptophan (module M00023, partly present)
Step 1: Chorismate => Anthranilate. Reaction R00985 or R00986. No gene is listed for this step.
Step 2: Anthranilate => N-(5-Phospho-D-ribosyl)anthranilate. N-(5-Phospho-D-ribosyl)anthranilate + Diphosphate <=> Anthranilate + 5-Phospho-alpha-D-ribose 1-diphosphate (R01073, EC 2.4.2.18). Catalysed by anthranilate phosphoribosyltransferase: trpD (CVS47_01203).
Step 3: N-(5-Phospho-D-ribosyl)anthranilate <=> 1-(2-Carboxyphenylamino)-1-deoxy-D-ribulose 5-phosphate (R03509, EC 5.3.1.24). Catalysed by phosphoribosyl isomerase A: hisA.
Step 4: 1-(2-Carboxyphenylamino)-1-deoxy-D-ribulose 5-phosphate => Indoleglycerol phosphate. 1-(2-Carboxyphenylamino)-1-deoxy-D-ribulose 5-phosphate <=> Indoleglycerol phosphate + CO2 + H2O (R03508, EC 4.1.1.48). Catalysed by indole-3-glycerol phosphate synthase: trpC (CVS47_01348).
Step 5: Indoleglycerol phosphate => L-Tryptophan. L-Serine + Indoleglycerol phosphate <=> L-Tryptophan + D-Glyceraldehyde 3-phosphate + H2O (R02722, EC 4.2.1.20). Catalysed by tryptophan synthase alpha chain: trpA (CVS47_01346); tryptophan synthase beta chain: trpB (CVS47_01347).

Phenylalanine biosynthesis, chorismate => phenylpyruvate => phenylalanine (module M00024, partly present)
Step 1: Chorismate <=> Prephenate (R01715, EC 5.4.99.5). Catalysed by chorismate mutase: tyrA_1 (CVS47_00066).
Step 2: Prephenate => Phenylpyruvate. Prephenate <=> Phenylpyruvate + H2O + CO2 (R01373, EC 4.2.1.51). Catalysed by prephenate dehydratase: pheA (CVS47_02854).
Step 3: Phenylpyruvate => L-Phenylalanine. L-Phenylalanine + 2-Oxoglutarate <=> Phenylpyruvate + L-Glutamate (R00694, EC 2.6.1.1, 2.6.1.9). Catalysed by aspartate aminotransferase: aspC_2 (CVS47_02478), CVS47_02518; histidinol-phosphate aminotransferase: hisC, pat.

Tyrosine biosynthesis, chorismate => HPP => tyrosine (module M00025, partly present)
Step 1: Chorismate => Prephenate. Reaction R01715 (tyrA_1), as in step 1 of module M00024.
Step 2: Prephenate => 3-(4-Hydroxyphenyl)pyruvate. Prephenate + NAD+ <=> 3-(4-Hydroxyphenyl)pyruvate + CO2 + NADH + H+ (R01728, EC 1.3.1.12). Catalysed by prephenate dehydrogenase: tyrA_2 (CVS47_01127).
Step 3: 3-(4-Hydroxyphenyl)pyruvate => L-Tyrosine. L-Tyrosine + 2-Oxoglutarate <=> 3-(4-Hydroxyphenyl)pyruvate + L-Glutamate (R00734, EC 2.6.1.1, 2.6.1.9). Catalysed by aspartate aminotransferase: aspC_2, CVS47_02518; histidinol-phosphate aminotransferase: hisC, pat.

Isoleucine biosynthesis, pyruvate => 2-oxobutanoate (module M00535, partly present)
Step 1: Pyruvate => (R)-2-Methylmalate. Reaction R07399. No gene is listed for this step.
Step 2: (R)-2-Methylmalate => 2-Methylmaleate. (R)-2-Methylmalate <=> 2-Methylmaleate + H2O (R03896, EC 4.2.1.35). Catalysed by 3-isopropylmalate/(R)-2-methylmalate dehydratase large subunit: leuC (CVS47_01681); 3-isopropylmalate/(R)-2-methylmalate dehydratase small subunit: leuD (CVS47_01680).
Step 3: 2-Methylmaleate => D-erythro-3-Methylmalate. 2-Methylmaleate + H2O <=> D-erythro-3-Methylmalate (R03898, EC 4.2.1.35). Catalysed by 3-isopropylmalate/(R)-2-methylmalate dehydratase large subunit: leuC; 3-isopropylmalate/(R)-2-methylmalate dehydratase small subunit: leuD.
Step 4: D-erythro-3-Methylmalate => 2-Oxobutanoate. 2-Oxobutanoate + CO2 + NADH + H+ <=> D-erythro-3-Methylmalate + NAD+ (R00994, EC 1.1.1.85). Catalysed by 3-isopropylmalate dehydrogenase: leuB (CVS47_01714).

Formaldehyde assimilation, ribulose monophosphate pathway (module M00345, partly present)
Step 1: D-Ribulose 5-phosphate + Formaldehyde <=> D-arabino-Hex-3-ulose 6-phosphate. Reaction R05338. No gene is listed for this step.
Step 2: D-arabino-Hex-3-ulose 6-phosphate <=> D-Fructose 6-phosphate. Reaction R05339. No gene is listed for this step.
Step 3: D-Fructose 6-phosphate <=> D-Fructose 1,6-bisphosphate. ATP + D-Fructose 6-phosphate <=> ADP + D-Fructose 1,6-bisphosphate (R00756, EC 2.7.1.11). Catalysed by ATP-dependent phosphofructokinase / diphosphate-dependent phosphofructokinase: pfp (CVS47_01005).
Step 4: D-Fructose 1,6-bisphosphate <=> D-Glyceraldehyde 3-phosphate. D-Fructose 1,6-bisphosphate <=> Glycerone phosphate + D-Glyceraldehyde 3-phosphate (R01068, EC 4.1.2.13). Catalysed by fructose-bisphosphate aldolase, class II: fba (CVS47_01930), fbaA (CVS47_02960).

Further reactions
L-Threonine => 2-Oxobutanoate. L-Threonine <=> 2-Oxobutanoate + Ammonia (R00996, EC 4.3.1.19). Catalysed by threonine dehydratase: tdcB (CVS47_01948).
L-Methionine => S-Adenosyl-L-methionine. Orthophosphate + Diphosphate + S-Adenosyl-L-methionine <=> ATP + L-Methionine + H2O (R00177, EC 2.5.1.6). Catalysed by S-adenosylmethionine synthetase: metK (CVS47_01359).
S-Adenosyl-L-homocysteine => S-Ribosyl-L-homocysteine. S-Adenosyl-L-homocysteine + H2O <=> S-Ribosyl-L-homocysteine + Adenine (R00194, EC 3.2.2.9). Catalysed by adenosylhomocysteine nucleosidase: mtnN (CVS47_02637).
L-Arginine => L-Ornithine + Urea. L-Arginine + H2O <=> L-Ornithine + Urea (R00551, EC 3.5.3.1). Catalysed by arginase: arg (CVS47_00851).
O-Phospho-L-homoserine => L-Threonine. O-Phospho-L-homoserine + H2O <=> L-Threonine + Orthophosphate (R01466, EC 4.2.3.1). Catalysed by threonine synthase: thrC (CVS47_00930).
L-Arogenate => L-Phenylalanine. L-Arogenate <=> L-Phenylalanine + H2O + CO2 (R00691, EC 4.2.1.51). Catalysed by prephenate dehydratase: pheA.
L-Serine + L-Homocysteine => L-Cystathionine. L-Serine + L-Homocysteine <=> L-Cystathionine + H2O (R01290, EC 4.2.1.22). Catalysed by cystathionine beta-synthase: cbs (CVS47_02739).
D-Ribose 5-phosphate => 5-Phospho-alpha-D-ribose 1-diphosphate. ATP + D-Ribose 5-phosphate <=> AMP + 5-Phospho-alpha-D-ribose 1-diphosphate (R01049, EC 2.7.6.1). Catalysed by ribose-phosphate pyrophosphokinase: prs (CVS47_01982).
Pyruvate => Oxaloacetate. ATP + Pyruvate + HCO3- <=> ADP + Orthophosphate + Oxaloacetate (R00344, EC 6.4.1.1). Catalysed by pyruvate carboxylase: accA1_1 (CVS47_01152).
3-Methyl-2-oxobutanoic acid => alpha-Isopropylmalate. alpha-Isopropylmalate + CoA <=> Acetyl-CoA + 3-Methyl-2-oxobutanoic acid + H2O (R01213, EC 2.3.3.13). Catalysed by 2-isopropylmalate synthase: leuA (CVS47_01515).
alpha-Isopropylmalate => (2R,3S)-3-Isopropylmalate. (2R,3S)-3-Isopropylmalate <=> alpha-Isopropylmalate (R10170, EC 4.2.1.33). Catalysed by 3-isopropylmalate/(R)-2-methylmalate dehydratase large subunit: leuC; 3-isopropylmalate/(R)-2-methylmalate dehydratase small subunit: leuD.
(2R,3S)-3-Isopropylmalate => 4-Methyl-2-oxopentanoate. (2R,3S)-3-Isopropylmalate + NAD+ <=> 4-Methyl-2-oxopentanoate + CO2 + NADH + H+ (R10052, EC 1.1.1.85). Catalysed by 3-isopropylmalate dehydrogenase: leuB.
L-Aspartate <=> Oxaloacetate. L-Aspartate + 2-Oxoglutarate <=> Oxaloacetate + L-Glutamate (R00355, EC 2.6.1.1). Catalysed by aspartate aminotransferase: aspC_2, CVS47_02518.
L-Glutamate => L-Glutamine. ATP + L-Glutamate + Ammonia <=> ADP + Orthophosphate + L-Glutamine (R00253, EC 6.3.1.2). Catalysed by glutamine synthetase: ipuC (CVS47_00260), glnA_1 (CVS47_01458), glnA_2 (CVS47_01460), glnA_3 (CVS47_01479), glnA_4 (CVS47_01481).
L-Glutamine => L-Glutamate. 2 L-Glutamate + NADP+ <=> L-Glutamine + 2-Oxoglutarate + NADPH + H+ (R00114, EC 1.4.1.13). Catalysed by glutamate synthase (NADPH) large chain: gltB (CVS47_01344); glutamate synthase (NADPH) small chain: gltD (CVS47_01343).
L-Threonine <=> Glycine. L-Threonine <=> Glycine + Acetaldehyde (R00751, EC 4.1.2.48). Catalysed by threonine aldolase: ltaE (CVS47_00399).
Glycine <=> L-Serine. 5,10-Methylenetetrahydrofolate + Glycine + H2O <=> Tetrahydrofolate + L-Serine (R00945, EC 2.1.2.1). Catalysed by glycine hydroxymethyltransferase: glyA1 (CVS47_00654).
L-Serine => Pyruvate. L-Serine <=> Pyruvate + Ammonia (R00220, EC 4.3.1.17, 4.3.1.19). Catalysed by L-serine dehydratase: sdaA (CVS47_02687); threonine dehydratase: tdcB.
2-Oxoglutarate <=> L-Glutamate. L-Alanine + 2-Oxoglutarate <=> Pyruvate + L-Glutamate (R00258, EC 2.6.1.2). Catalysed by alanine-synthesizing transaminase: aspC_1 (CVS47_00791).
(S)-1-Pyrroline-5-carboxylate => L-Proline. L-Proline + NAD+ <=> (S)-1-Pyrroline-5-carboxylate + NADH + H+ (R01248, EC 1.5.1.2). Catalysed by pyrroline-5-carboxylate reductase: proC_2.
O-Phospho-L-serine => L-Cysteine. O-Phospho-L-serine + Hydrogen sulfide <=> L-Cysteine + Orthophosphate (R07274, EC 2.5.1.47). Catalysed by cysteine synthase: cysK1.
L-Histidinol => L-Histidine. L-Histidinol + 2 NAD+ + H2O <=> L-Histidine + 2 NADH + 2 H+ (R01158, EC 1.1.1.23). Catalysed by histidinol dehydrogenase: hisD.
L-Leucine <=> 4-Methyl-2-oxopentanoate. L-Leucine + 2-Oxoglutarate <=> 4-Methyl-2-oxopentanoate + L-Glutamate (R01090, EC 2.6.1.42). Catalysed by branched-chain amino acid aminotransferase: ilvE.

Modules complete in this genome
Valine/isoleucine biosynthesis, pyruvate => valine / 2-oxobutanoate => isoleucine (M00019)
Serine biosynthesis, glycerate-3P => serine (M00020)
Cysteine biosynthesis, serine => cysteine (M00021)
Shikimate pathway, phosphoenolpyruvate + erythrose-4P => chorismate (M00022)
Histidine biosynthesis, PRPP => histidine (M00026)
Ornithine biosynthesis, glutamate => ornithine (M00028)
Citrate cycle, first carbon oxidation, oxaloacetate => 2-oxoglutarate (M00010)
Glycolysis, core module involving three-carbon compounds (M00002)
PRPP biosynthesis, ribose-5P => PRPP (M00005)
Pentose phosphate pathway, non-oxidative phase, fructose-6P => ribose-5P (M00007)
Proline biosynthesis, glutamate => proline (M00015)
Lysine biosynthesis, succinyl-DAP pathway, aspartate => lysine (M00016)
Methionine biosynthesis, aspartate => homoserine => methionine (M00017)
Threonine biosynthesis, aspartate => homoserine => threonine (M00018)
Isoleucine biosynthesis, threonine => 2-oxobutanoate => isoleucine (M00570)
Leucine biosynthesis, 2-oxoisovalerate => 2-oxoisocaproate (M00432)
Arginine biosynthesis, ornithine => arginine (M00844)
